Path2Models BMID000000142094: Glycolysis / Gluconeogenesis
Organism: Bacillus subtilis QB928
42 reactions and 47 genes.
The model assigns no subsystems; reactions are grouped by the KEGG pathway of their KEGG reaction, so a group may be only a fragment of its pathway. Arrows are two-way because the pipeline did not curate directions.

reaction | equation | compartment | EC | gene rule | PMID
D-fructose-1,6-bisphosphate D-glyceraldehyde-3-phosphate-lyase (glycerone-phosphate-forming) | D-fructofuranose 1,6-bisphosphate(4-) <-> D-glyceraldehyde 3-phosphate + glycerone phosphate | intracellular | 4.1.2.13 | B657_37120 | -
D-glyceraldehyde-3-phosphate:NAD+ oxidoreductase (phosphorylating) | H(+) + NADH(2-) + 3-phosphonato-D-glyceroyl phosphate(4-) <-> D-glyceraldehyde 3-phosphate + NAD(+) + phosphate | intracellular | 1.2.1.12, 1.2.1.13, 1.2.1.59 | B657_29020 or B657_33940 | -
D-glyceraldehyde-3-phosphate aldose-ketose-isomerase | glycerone phosphate <-> D-glyceraldehyde 3-phosphate | intracellular | 5.3.1.1 | B657_33920 | -
D-glyceraldehyde-3-phosphate:NADP+ oxidoreductase (phosphorylating) | H(+) + 3-phosphonato-D-glyceroyl phosphate(4-) + NADPH <-> NADP(+) + D-glyceraldehyde 3-phosphate + phosphate | intracellular | 1.2.1.13, 1.2.1.59 | B657_29020 or B657_33940 | -
Ethanol:NADP+ oxidoreductase | H(+) + NADPH + acetaldehyde <-> ethanol + NADP(+) | intracellular | 1.1.1.1, 1.1.1.184, 1.1.1.191, 1.1.1.2, 1.1.1.21, 1.1.1.215, 1.1.1.263, 1.1.1.265, 1.1.1.283, 1.1.1.71, 1.1.1.72, 1.1.1.79, 1.1.1.91 | B657_26970 | -
ethanol:NAD+ oxidoreductase | H(+) + NADH(2-) + acetaldehyde <-> ethanol + NAD(+) | intracellular | 1.1.1.1, 1.1.1.6, 1.1.1.71, 1.1.1.78 | B657_26970 | -
ethanol:cytochrome c oxidoreductase | 2 H(+) + 2 ferrocytochrome c + acetaldehyde <-> 2 ferricytochrome c + ethanol | intracellular | 1.1.2.8 | B657_26970 | -
ethanol:cytochrome c oxidoreductase | 2 H(+) + 2 a reduced cytochrome cL + acetaldehyde <-> ethanol + 2 Cytochrome cL | intracellular | 1.1.2.7 | B657_26970 | -
(S)-Lactate:NAD+ oxidoreductase | H(+) + NADH(2-) + pyruvate <-> (S)-lactate + NAD(+) | intracellular | 1.1.1.27 | B657_03050 | -
enzyme N6-(dihydrolipoyl)lysine:NAD+ oxidoreductase | H(+) + NADH(2-) + Enzyme N6-(lipoyl)lysine <-> dihydrolipoylprotein + NAD(+) | intracellular | 1.8.1.4 | B657_08090 or B657_14610 or B657_24060 or B657_19360 or B657_19370 or B657_24030 or B657_24040 or B657_24050 or B657_08060 or B657_08070 or B657_08080 or B657_14580 or B657_14590 or B657_14600 | -
acetyl-CoA:enzyme N6-(dihydrolipoyl)lysine S-acetyltransferase | dihydrolipoylprotein + acetyl-CoA(4-) <-> CoA + [Dihydrolipoyllysine-residue acetyltransferase] S-acetyldihydrolipoyllysine | intracellular | 2.3.1.12 | B657_08080 or B657_14600 or B657_08060 or B657_08070 or B657_08090 or B657_14580 or B657_14590 or B657_14610 or B657_24060 | -
R03270 | H(+) + [Dihydrolipoyllysine-residue acetyltransferase] S-acetyldihydrolipoyllysine + Thiamine diphosphate <-> 2-Hydroxyethyl-ThPP + Enzyme N6-(lipoyl)lysine | intracellular | 1.2.4.1 | B657_08060 or B657_08070 or B657_14580 or B657_14590 or B657_08080 or B657_08090 or B657_14600 or B657_14610 or B657_24060 | -
pyruvate:thiamin diphosphate acetaldehydetransferase (decarboxylating) | H(+) + H(+) + pyruvate + Thiamine diphosphate <-> CO(2) + 2-Hydroxyethyl-ThPP | intracellular | 1.2.4.1, 2.2.1.6, 4.1.1.1 | B657_08060 or B657_08070 or B657_14580 or B657_14590 or B657_28300 or B657_28310 or B657_36010 or B657_08080 or B657_08090 or B657_14600 or B657_14610 or B657_24060 | -
ATP:oxaloacetate carboxy-lyase (transphosphorylating;phosphoenolpyruvate-forming) | CO(2) + ADP + phosphoenolpyruvate <-> ATP + oxaloacetate | intracellular | 4.1.1.49 | B657_30560 | -
GTP:oxaloacetate carboxy-lyase (adding GTP;phosphoenolpyruvate-forming) | H(+) + oxaloacetate + GTP <-> CO(2) + GDP(2-) + phosphoenolpyruvate | intracellular | 4.1.1.32 | B657_30560 | -
pyruvate:ferredoxin 2-oxidoreductase (CoA-acetylating) | H(+) + CO(2) + reduced ferredoxin + acetyl-CoA(4-) <-> CoA + oxidized ferredoxin + pyruvate | intracellular | 1.2.7.-, 1.2.7.1 | B657_08060 or B657_08070 or B657_08080 or B657_08090 or B657_14580 or B657_14590 or B657_14600 or B657_14610 or B657_24060 | -
ATP:pyruvate 2-O-phosphotransferase | pyruvate + ATP <-> H(+) + ADP + phosphoenolpyruvate | intracellular | 2.7.1.40 | B657_29180 or B657_22730 or B657_18830 or B657_35190 | -
2-phospho-D-glycerate hydro-lyase (phosphoenolpyruvate-forming) | H2O + phosphoenolpyruvate <-> 2-phospho-D-glycerate | intracellular | 4.2.1.11 | B657_33900 | -
2-Phospho-D-glycerate 2,3-phosphomutase | 3-phospho-D-glycerate <-> 2-phospho-D-glycerate | intracellular | 5.4.2.1, 5.4.2.4 | B657_33910 | -
ITP:oxaloacetate carboxy-lyase (adding ITP; phosphoenolpyruvate-forming) | H(+) + CO(2) + phosphoenolpyruvate + IDP <-> ITP(3-) + oxaloacetate | intracellular | 4.1.1.32, 4.1.1.49 | B657_30560 | -
ATP:D-fructose-6-phosphate 1-phosphotransferase | H(+) + D-fructofuranose 1,6-bisphosphate(4-) + ADP <-> ATP + beta-D-fructofuranose 6-phosphate(2-) | intracellular | 2.7.1.11 | B657_29190 or B657_37090 or B657_40190 | -
D-Fructose-1,6-bisphosphate 1-phosphohydrolase | H2O + D-fructofuranose 1,6-bisphosphate(4-) <-> beta-D-fructofuranose 6-phosphate(2-) + phosphate | intracellular | 3.1.3.11 | B657_37090 or B657_40190 or B657_29190 | -
alpha-D-Glucose 6-phosphate ketol-isomerase | beta-D-fructofuranose 6-phosphate(2-) <-> alpha-D-glucose 6-phosphate(2-) | intracellular | 5.3.1.9 | B657_31350 | -
Protein-N(pai)-phosphohistidine:sugar N(pai)-phosphotransferase | 2 H(+) + alpha-D-glucose 6-phosphate(2-) + Protein histidine <-> D-glucopyranose + Protein N(pi)-phospho-L-histidine | intracellular | 2.7.1.69 | B657_22230 or B657_40120 | -
Protein-N(pai)-phosphohistidine:sugar N(pai)-phosphotransferase | 2 H(+) + arbutin 6-phosphate + Protein histidine <-> hydroquinone O-beta-D-glucopyranoside + Protein N(pi)-phospho-L-histidine | intracellular | 2.7.1.69 | B657_08200 or B657_22230 or B657_40120 | -
Protein-N(pai)-phosphohistidine:sugar N(pai)-phosphotransferase | 2 H(+) + salicin-6-phosphate + Protein histidine <-> salicin + Protein N(pi)-phospho-L-histidine | intracellular | 2.7.1.69 | B657_22230 or B657_40120 | -
alpha-D-Glucose 1-phosphate 1,6-phosphomutase | alpha-D-glucose 6-phosphate(2-) <-> alpha-D-glucose 1-phosphate(2-) | intracellular | 5.4.2.10, 5.4.2.2, 5.4.2.5, 5.4.2.6, 5.4.2.8 | B657_09310 | -
alpha-D-Glucose 6-phosphate ketol-isomerase | alpha-D-glucose 6-phosphate(2-) <-> beta-D-glucose 6-phosphate(2-) | intracellular | 5.1.3.15, 5.3.1.9 | B657_31350 | -
D-glucose-6-phosphate aldose-ketose-isomerase | beta-D-fructofuranose 6-phosphate(2-) <-> beta-D-glucose 6-phosphate(2-) | intracellular | 5.3.1.9 | B657_31350 | -
ATP:beta-D-glucose 6-phosphotransferase | H(+) + beta-D-glucose 6-phosphate(2-) + ADP <-> beta-D-glucose + ATP | intracellular | 2.7.1.1, 2.7.1.2 | B657_24850 | -
Polyphosphate:D-glucose 6-phosphotransferase | beta-D-glucose + an oligophosphate <-> an oligophosphate + beta-D-glucose 6-phosphate(2-) | intracellular | 2.7.1.63 | B657_24850 | -
Polyphosphate:D-glucose 6-phosphotransferase | an oligophosphate + alpha-D-glucose <-> an oligophosphate + alpha-D-glucose 6-phosphate(2-) | intracellular | 2.7.1.63 | B657_24850 | -
ATP:alpha-D-glucose 6-phosphotransferase | H(+) + alpha-D-glucose 6-phosphate(2-) + ADP <-> ATP + alpha-D-glucose | intracellular | 2.7.1.1, 2.7.1.2 | B657_24850 | -
alpha-D-Glucose 6-phosphate phosphohydrolase | H2O + alpha-D-glucose 6-phosphate(2-) <-> phosphate + alpha-D-glucose | intracellular | 3.1.3.9 | B657_24850 | -
ADP:D-glucose 6-phosphotransferase | H(+) + AMP + alpha-D-glucose 6-phosphate(2-) <-> ADP + alpha-D-glucose | intracellular | 2.7.1.147 | B657_24850 | -
Arbutin 6-phosphate glucohydrolase | H2O + arbutin 6-phosphate <-> hydroquinone + beta-D-glucose 6-phosphate(2-) | intracellular | 3.2.1.86 | B657_03410 or B657_05840 or B657_38560 or B657_39260 or B657_40110 | -
Salicin 6-phosphate glucohydrolase | H2O + salicin-6-phosphate <-> salicyl alcohol + beta-D-glucose 6-phosphate(2-) | intracellular | 3.2.1.86 | B657_03410 or B657_05840 or B657_38560 or B657_39260 or B657_40110 | -
ADP:D-glucose 6-phosphotransferase | H(+) + AMP + beta-D-glucose 6-phosphate(2-) <-> beta-D-glucose + ADP | intracellular | 2.7.1.147 | B657_24850 | -
ADP:D-fructose-6-phosphate 1-phosphotransferase | H(+) + AMP + D-fructofuranose 1,6-bisphosphate(4-) <-> ADP + beta-D-fructofuranose 6-phosphate(2-) | intracellular | 2.7.1.146 | B657_29190 or B657_37090 or B657_40190 | -
ATP:3-phospho-D-glycerate 1-phosphotransferase | 3-phosphonato-D-glyceroyl phosphate(4-) + ADP <-> 3-phospho-D-glycerate + ATP | intracellular | 2.7.2.3 | B657_33930 | -
Acetate:CoA ligase (AMP-forming) | diphosphate(3-) + AMP + acetyl-CoA(4-) <-> CoA + acetate + ATP | intracellular | 6.2.1.1 | B657_29560 or B657_29680 | -
Acetate:CoA ligase (ADP-forming) | CoA + acetate + ATP <-> acetyl-CoA(4-) + ADP + phosphate | intracellular | 6.2.1.13 | B657_29560 or B657_29680 | -

Genes: B657_37120, B657_26970, B657_08060, B657_08070, B657_14580, B657_14590, B657_28300, B657_28310, B657_36010, B657_08080, B657_08090, B657_14600, B657_14610, B657_24060, B657_03050, B657_29180, B657_22730, B657_18830, B657_35190, B657_33900, B657_33910, B657_29020, B657_33940, B657_33920, B657_29190, B657_37090, B657_40190, B657_22230, B657_40120, B657_31350, B657_09310, B657_24850, B657_19360, B657_19370, B657_24030, B657_24040, B657_24050, B657_33930, B657_08200, B657_03410, B657_05840, B657_38560, B657_39260, B657_40110, B657_30560, B657_29560, B657_29680